AGORA2 Staphylococcus aureus M0478: Pyrimidine catabolism
Organism: Staphylococcus aureus M0478
10 reactions and 4 genes.

- dCMP + H2O + H+ ⇌ dUMP + Ammonium in the cytosol. DCMP Deaminase (EC 3.5.4.12), encoded by U19_RS11620. Rhea 22927; KEGG R01663; MetaNetX MNXR97185.
- dUMP + H2O → Deoxyuridine + phosphate in the cytosol. 5-Nucleotidase (dUMP) (EC 3.1.3.5, 3.1.3.89), encoded by U19_RS17025. Rhea 29358; KEGG R02102; MetaNetX MNXR102028.
- H2O + UMP → phosphate + Uridine in the cytosol. 5-Nucleotidase (UMP) (EC 3.1.3.5), encoded by U19_RS17025. Rhea 29362; KEGG R00963; MetaNetX MNXR102032.
- phosphate + Uridine ⇌ alpha-D-Ribose 1-phosphate + uracil in the cytosol. Pyrimidine-Nucleoside Phosphorylase (Uracil) (EC 2.4.2.2, 2.4.2.3), encoded by U19_RS14070. Rhea 24391; KEGG R01876; MetaNetX MNXR103377.
- cytosine + alpha-D-Ribose 1-phosphate ⇌ Cytidine + phosphate in the cytosol. pyrimidine nucleoside phosphorylase cytosine (EC 2.4.2.2), encoded by U19_RS14070. MetaNetX MNXR4547.
- Cytidine + H2O + H+ → Ammonium + Uridine in the cytosol. Cytidine Deaminase (EC 3.5.4.5), encoded by U19_RS11520. Rhea 16072; KEGG R01878; MetaNetX MNXR97039.
- dCMP + H2O → Deoxycytidine + phosphate in the cytosol. 5-Nucleotidase (dCMP) (EC 3.1.3.5, 3.1.3.89), encoded by U19_RS17025. Rhea 29366; KEGG R01664; MetaNetX MNXR102033.
- Deoxycytidine + H2O + H+ → Deoxyuridine + Ammonium in the cytosol. Deoxycytidine Deaminase (EC 3.5.4.5), encoded by U19_RS11520. Rhea 13436; KEGG R02485; MetaNetX MNXR97207.
- CMP + H2O → Cytidine + phosphate in the cytosol. 5-Nucleotidase (CMP) (EC 3.1.3.5, 3.1.3.91), encoded by U19_RS17025. Rhea 29370; KEGG R00511; MetaNetX MNXR102034.
- dTMP + H2O → phosphate + Thymidine in the cytosol. 5-Nucleotidase (dTMP) (EC 3.1.3.35, 3.1.3.5, 3.1.3.89), encoded by U19_RS17025. Rhea 11083; KEGG R01569; MetaNetX MNXR102035.